230658.4 (emmamglass/ProbioticsAndWomensHealth): Exchange and demand reactions
Organism: Paraeggerthella hongkongensis
48 reactions.

Boundary reactions, extracellular, both ways: L-Methionine; Adenosine; L-Proline; L-Threonine; L-Phenylalanine; Thiamin; Ca2+; Mn2+; L-Valine; L-Tryptophan; Cl-; Oxaloacetate; BIOT; Nitrate; PAN; L-Tyrosine; Fe2+; Tetrathionate; Phosphate; Citrulline; L-Leucine; Mg; Pyridoxol; Folate; Citrate; Riboflavin; Co2+; Na+; K+; L-Glutamate; H+; H2O; Nitrite; D-mannose-6-phosphate; Menaquinol 8; L-Alanine; L-Arginine; L-Asparagine; L-Aspartate; L-Cysteine; L-Glutamine; Glycine; L-Histidine; L-Isoleucine; L-Lysine; L-Serine; D-Glucose.
Boundary reactions, cytosol, leaves the system: Biomass.